TRUNC_070 (petemeng/metagenomics-best-practices): mycobactin biosynthesis
Organism: an organism or community that the file does not name
5 reactions and 5 genes.

1. Malonyl-CoA:[acyl-carrier-protein] S-malonyltransferase, EC 2.3.1.85, 2.3.1.86
   Malonyl-CoA + ACP → CoA + Malonyl-acyl-carrierprotein-  (cytosol)
   Genes: TRUNC_070__k141_30242_2 or TRUNC_070__k141_31794_20 or TRUNC_070__k141_45374_16 or TRUNC_070__k141_45374_28 or TRUNC_070__k141_56029_38

2. myristate-[acyl-carrier-protein] ligase, EC 6.2.1.20
   ATP + ACP + Myristic acid → H+ + AMP + PPi + Myristoyl-ACP  (cytosol)
   Genes: TRUNC_070__k141_30242_2

3. laurate-[acyl-carrier-protein] ligase, EC 6.2.1.20
   ATP + ACP + ddca → H+ + AMP + PPi + Dodecanoyl-ACP  (cytosol)
   Genes: TRUNC_070__k141_30242_2

4. acyl-[acyl-carrier-protein] synthetase  (n-C10:0), EC 6.2.1.20
   ATP + ACP + Decanoate → H+ + AMP + PPi + Decanoyl-ACP  (cytosol)
   Genes: TRUNC_070__k141_30242_2

5. acyl-[acyl-carrier-protein] synthetase  (n-C8:0), EC 6.2.1.20
   ATP + ACP + octanoate → H+ + AMP + PPi + Octanoyl-ACP  (cytosol)
   Genes: TRUNC_070__k141_30242_2